One subsystem of 1496.32583.PATRIC.KEGGprot.bhi (csbl/cdifficile_diet_interactions), a genome-scale metabolic model of an organism or community that the file does not name: 3 reactions and 3 genes.
The model file names no subsystems; reactions are grouped by the subsystem or pathway that their identifiers have in BiGG, VMH, KEGG or MetaCyc, so a group may be only a fragment of its pathway.
Gene identifiers with a prefix, such as strc:AA958_19955, appear to be sequence matches in KEGG and can belong to other species.

1. acetyl-CoA:demethylphosphinothricin N-acetyltransferase, EC 2.3.1.-, 2.3.1.183
   Demethylphosphinothricin + Acetyl-CoA <-> N-Adpt + CoA + H+  (cytosol)
   Genes: strc:AA958_19955

2. (2-Aminoethyl)phosphonate:pyruvate aminotransferase, EC 2.6.1.37
   Ciliatine + Pyruvate <-> L-Alanine + Phosphonoacetaldehyde  (cytosol)
   Genes: cdf:CD630_07400

3. 2-Phosphonoacetaldehyde phosphonohydrolase, EC 3.11.1.1
   Phosphonoacetaldehyde + H2O -> Phosphate + H+ + Acetaldehyde  (cytosol)
   Genes: cdf:CD630_28490

Subsystem: Phosphonate and phosphinate metabolism